One subsystem of AGORA2 Bacillus cereus VDM006, a genome-scale metabolic model of Bacillus cereus VDM006, version 2.01: 38 reactions and 40 genes.

- Aldophosphamide + H+ + NADH <-> Alcophosphamide + NAD+ in the cytosol. alcophosphamide:NAD+ oxidoreductase, encoded by KOW_RS22900 or KOW_RS22000.
- 1,4-Benzenedicarboxylic acid + H+ + NADH + O2 -> (3S,4R)-3,4-Dihydroxycyclohexa-1,5-diene-1,4-dicarboxylate + NAD+ in the cytosol. benzene-1,4-dicarboxylate, NADH:oxygen oxidoreductase, encoded by WP_016131283.1.
- H2O + NAD+ + o-Formylbenzoic acid <-> 2 H+ + NADH + Phthalate in the cytosol. 2-carboxybenzaldehyde dehydrogenase, encoded by WP_016115937.1 or KOW_RS19180.
- Cycloeucalenol <-> Obtusifoliol in the cytosol. Cycloeucalenol lyase (cyclopropane-decyclizing), encoded by WP_016114492.1.
- Cyclohexylamine + H2O + O2 -> Cyclohexanone + Hydrogen peroxide + Ammonium in the cytosol. Cyclohexylamine:oxygen oxidoreductase (deaminating), encoded by WP_016132071.1 or KOW_RS22295.
- (1-Hydroxycyclohexan-1-yl)acetyl-CoA <-> Acetyl-CoA + Cyclohexanone + H+ in the cytosol. (1-Hydroxycyclohexan-1-yl)acetyl-CoA cyclohexanone-lyase, encoded by KOW_RS09980 or WP_016114618.1.
- Acetyl-CoA + Chloramphenicol <-> Chloramphenicol 3-acetate + CoA in the cytosol. Acetyl-CoA:chloramphenicol O3-acetyltransferase, encoded by KOW_RS23755 or WP_016116720.1.
- 6-Oxohexanoate + H+ <-> Cyclohexan-1,2-dione + H2O in the cytosol. cyclohexane-1,2-dione acylhydrolase (decyclizing), encoded by WP_016132228.1 or KOW_RS25435.
- cis-3-Chloro-2-propene-1-ol + NAD+ <-> cis-3-Chloroallyl aldehyde + H+ + NADH in the cytosol. cis-3-Chloro-2-propene-1-ol:NAD+ oxidoreductase, encoded by KOW_RS22900 or KOW_RS22000.
- Cyclopropylmelamine + H2O + H+ <-> N-Cyclopropylammeline + Ammonium in the cytosol. Cyromazine hydrolase, encoded by KOW_RS21815.
- N-Cyclopropylammeline + H2O + H+ <-> N-Cyclopropylammelide + Ammonium in the cytosol. N-Cyclopropylammeline Hydrolase, encoded by KOW_RS21815.
- N-Cyclopropylammelide + H2O + H+ <-> Cyanuric acid + Cyclopropylamine in the cytosol. N-Cyclopropylammelide Hydrolase, encoded by KOW_RS21815.
- 3,4-Dichloroaniline + Malonyl-CoA <-> N-(3,4-Dichlorophenyl)-malonamate + CoA in the cytosol. Malonyl-CoA:3,4-dichloroaniline N-malonyltransferase, encoded by WP_016131745.1 or KOW_RS16745.
- Dichloromethane + H2O <-> 2 Hydrochloric Acid + formaldehyde in the cytosol. Dichloromethane chloride-lyase (chloride-hydrolysing), encoded by KOW_RS05655.
- formaldehyde + Mycothiol + NAD+ <-> H+ + NADH + S-Formylmycothiol in the cytosol. formaldehyde:NAD+ oxidoreductase (mycothiol-formylating), encoded by WP_016115937.1 or KOW_RS19180.
- 5,6-Dihydro-5-fluorouracil + H2O <-> alpha-Fluoro-beta-ureidopropionic acid + H+ in the cytosol. 5,6-dihydro-5-fluorouracil amidohydrolase, encoded by KOW_RS25780 or KOW_RS12745 or KOW_RS10515.
- H2O + Isoflurophate <-> Diisopropyl phosphate + 2 H+ + Hydrogen fluoride in the cytosol. Diisopropyl-fluorophosphate fluorohydrolase, encoded by WP_016114482.1.
- 5-Deoxy-5-fluorocytidine + H2O + H+ <-> 5-Deoxy-5-fluorouridine + Ammonium in the cytosol. 5-deoxy-5-fluorocytidine aminohydrolase, encoded by KOW_RS21105.
- 5-Fluorodeoxyuridine + ATP <-> 5-Fluorodeoxyuridine monophosphate + ADP in the cytosol. ATP:5-fluorodeoxyuridine 5-phosphotransferase, encoded by WP_016114016.1.
- 5-Fluorouracil + H+ + 5-Phospho-alpha-D-ribose 1-diphosphate <-> 5-Fluorouridine monophosphate + Diphosphate in the cytosol. 5-fluorouridine monophosphate:diphosphate phospho-alpha-D-ribosyl-transferase, encoded by KOW_RS25855 or WP_016132266.1.
- ATP + Guanidinoethyl methyl phosphate <-> ADP + H+ + N-Phosphoguanidinoethyl methyl phosphate in the cytosol. ATP:guanidinoethyyl-methyl-phosphate phosphotransferase, encoded by KOW_RS20180.
- H2O + 2-(2-Hydroxyphenyl)benzenesulfinate <-> 2-Hydroxybiphenyl + H+ + Sulfite in the cytosol. 2-hydroxybiphenyl-2-sulfinate sulfohydrolase, encoded by KOW_RS20285 or WP_016116111.1.
- Chloral Hydrate + H+ + NADH -> Trichloroethanol + H2O + NAD+ in the cytosol. Trichloroethanol:NAD+ Oxidoreductase (EC 1.1.1.1), encoded by KOW_RS22900 or KOW_RS22000.
- 2-Hydroxy-4-hydroxymethyl-benzaldehyde + H2O + NAD+ <-> 4-Hydroxymethylsalicylate + 2 H+ + NADH in the cytosol. 4-Hydroxymethylsalicylaldehyde: NAD+ Oxidoreductase, encoded by WP_016115937.1 or KOW_RS19180.
- 1-Hydroxy-2-naphthaldehyde + H2O + NAD+ <-> 1-Hydroxy-2-naphthoate + 2 H+ + NADH in the cytosol. 1-Hydroxy-2-naphthaldehyde: NAD+ Oxidoreductase, encoded by WP_016115937.1 or KOW_RS19180.
- 4-Hydroxy-5-phenyltetrahydro-1,3-oxazin-2-one + NAD+ <-> 5-Phenyl-1,3-oxazinane-2,4-dione + H+ + NADH in the cytosol. 4-hydroxy-5-phenyltetrahydro-1,3-oxazin-2-one:NAD+ oxidoreductase, encoded by KOW_RS22000 or KOW_RS22900.
- Isopenicillin N <-> Penicillin N in the cytosol. Isopenicillin N epimerase?è, encoded by WP_016115119.1 or WP_016131482.1 or WP_016113311.1.
- ATP + Deoxy-5-methylcytidylate <-> 5-Methyldeoxycytidine diphosphate + ADP in the cytosol. ATP:5-methyldeoxycytidine-5-phosphate phosphotransferase, encoded by WP_016115956.1 or WP_016114324.1.
- H2O + 2-Hydroxy-3-methylbenzaldehyde + NAD+ <-> 3-Methylsalicylate + 2 H+ + NADH in the cytosol. 3-Methylsalicylaldehyde: NAD+ Oxidoreductase, encoded by WP_016115937.1 or KOW_RS19180.
- 1-Naphthaldehyde + H2O + NAD+ <-> alpha-Naphthoic acid + 2 H+ + NADH in the cytosol. 1-Naphthaldehyde: NAD+ Oxidoreductase, encoded by WP_016115937.1 or KOW_RS19180.
- 2-Naphthaldehyde + H2O + NAD+ <-> beta-Naphthoic acid + 2 H+ + NADH in the cytosol. 2-Naphthaldehyde: NAD+ Oxidoreductase, encoded by WP_016115937.1 or KOW_RS19180.
- H2O + Penicillin <-> H+ + Penicilloic acid in the cytosol. Penicillin hydrolase, encoded by KOW_RS10515 or KOW_RS25780 or KOW_RS12745.
- H2O + Penicillin G -> Benzylpenicilloic acid + H+ in the cytosol. Penicillin G Hydrolase, encoded by KOW_RS12745 or KOW_RS25780 or KOW_RS10515.
- 2-Phenyl-1,3-propanediol monocarbamate + NAD+ <-> 3-Carbamoyl-2-phenylpropionaldehyde + H+ + NADH in the cytosol. 2-phenyl-1,3-propanediol monocarbamate:NAD+ oxidoreductase, encoded by KOW_RS22000 or KOW_RS22900.
- ATP + Streptomycin <-> ADP + Streptomycin 6-phosphate in the cytosol. ATP:streptomycin 6-phosphotransferase, encoded by KOW_RS02545 or KOW_RS02550.
- NAD+ + trans-3-Chloro-2-propene-1-ol <-> H+ + NADH + trans-3-Chloroallyl aldehyde in the cytosol. trans-3-Chloro-2-propene-1-ol:NAD+ oxidoreductase, encoded by KOW_RS22900 or KOW_RS22000.
- 6-Thioinosine 5-monophosphate + H2O + NAD+ <-> 6-Thioxanthine 5-monophosphate + H+ + NADH in the cytosol. 6-thioinosine 5-monophosphate:NAD+ oxidoreductase, encoded by WP_016131165.1.
- ATP + Viomycin <-> ADP + H+ + O-Phosphoviomycin in the cytosol. ATP:viomycin O-phosphotransferase, encoded by WP_016132046.1 or WP_003194652.1 or KOW_RS21690.

Genes: KOW_RS22900, KOW_RS22000, WP_016131283.1, WP_016115937.1, KOW_RS19180, WP_016114492.1, WP_016132071.1, KOW_RS22295, WP_016132228.1, KOW_RS25435, KOW_RS23755, WP_016116720.1, KOW_RS21815, WP_016131745.1, KOW_RS16745, KOW_RS05655, KOW_RS25780, KOW_RS12745, KOW_RS10515, WP_016114482.1, KOW_RS21105, WP_016114016.1, KOW_RS25855, WP_016132266.1, KOW_RS20180, KOW_RS20285, WP_016116111.1, KOW_RS09980, WP_016114618.1, WP_016115119.1, WP_016131482.1, WP_016113311.1, WP_016115956.1, WP_016114324.1, KOW_RS02545, KOW_RS02550, WP_016131165.1, WP_016132046.1, WP_003194652.1, KOW_RS21690

Subsystem: Xenobiotics metabolism